# Base excision repair - Helicobacter pylori oki128
KEGG pathway hpyd03410
Organism: Helicobacter pylori oki128 (Prokaryotes > Bacteria > Campylobacterota > Helicobacter)
Genes are placed on KEGG's reference pathway by orthology. The organism may not use every step.
Class: Genetic Information Processing > Replication and repair

Base excision repair (BER) is the predominant DNA damage repair pathway for the processing of small base lesions, derived from oxidation and alkylation damages. BER is normally defined as DNA repair initiated by lesion-specific DNA glycosylases and completed by either of the two sub-pathways: short-patch BER where only one nucleotide is replaced and long-patch BER where 2-13 nucleotides are replaced. Each sub-pathway of BER relies on the formation of protein complexes that assemble at the site of the DNA lesion and facilitate repair in a coordinated fashion. This process of complex formation appears to provide an increase in specificity and efficiency to the BER pathway, thereby facilitating the maintenance of genome integrity by preventing the accumulation of highly toxic repair intermediates.

Genes:
  HPOKI128_02780: endonuclease III [K10773; EC 3.2.2.-, 4.2.99.18]
  HPOKI128_07160: uracil-DNA glycosylase [K03648; EC 3.2.2.27]
  HPOKI128_00795: 2-hydroxyacid dehydrogenase [K03575; EC 3.2.2.31]
  HPOKI128_03100: family 4 uracil-DNA glycosylase [K21929; EC 3.2.2.27]
  HPOKI128_06355: exodeoxyribonuclease III [K01142; EC 3.1.11.2]
  HPOKI128_02930: NAD-dependent DNA ligase LigA [K01972; EC 6.5.1.2]
